Model Exported from COBRA Toolbox (emilpaulitz/PCM): MetaCyc:methylerythritol phosphate pathway I
Organism: Arabidopsis thaliana
6 reactions and 44 genes.

1. isopentenyl-diphosphate Delta3-Delta2-isomerase (R01123), EC 5.3.3.2
   [PR0101] Isopentenyl_diphosphate ⇌ Dimethylallyl_diphosphate  (chloroplast)
   Genes: lcl_NC_055988.1_prot_XP_042456863.1_1482 or lcl_NC_055989.1_prot_XP_042462088.1_1449 or lcl_NC_055992.1_prot_XP_042375600.1_696 or lcl_NC_055993.1_prot_XP_042381746.1_642

2. 1-deoxy-D-xylulose-5-phosphate_isomeroreductase (DXPRI_h), EC 1.1.1.267
   NADP+ + 2-C-Methyl-D-erythritol_4-phosphate ⇌ NADPH + H+, proton + 1-Deoxy-D-xylulose_5-phosphate  (chloroplast)
   Genes: LOC121981915 or LOC121985755 or LOC122010235 or LOC122016433

3. 1-deoxy-D-xylulose-5-phosphate_synthase (DXS_h), EC 2.2.1.7
   Pyruvate + H+, proton + Glyceraldehyde 3-phosphate → CO2, carbon dioxide + 1-Deoxy-D-xylulose_5-phosphate  (chloroplast)
   Genes: LOC121979243 or LOC121979370 or LOC121979372 or LOC121979373 or LOC121984002 or LOC121984003 or LOC121984004 or LOC121989456 or LOC121998401 or LOC122001545 or LOC122005842 or LOC122007928 or LOC122014226 or LOC122040603 or LOC122045132 or LOC122051277 or LOC122051838 or LOC122055809 or LOC122056369 or lcl_NC_055990.1_prot_XP_042468245.1_619 or lcl_NC_055990.1_prot_XP_042469072.1_1554 or lcl_NC_055991.1_prot_XP_042473380.1_841 or lcl_NC_055991.1_prot_XP_042474223.1_1811 or lcl_NC_055996.1_prot_XP_042399462.1_4975 or lcl_NC_055997.1_prot_XP_042409262.1_4912 or lcl_NC_055997.1_prot_XP_042409264.1_4913

4. 2-C-methyl-D-erythritol 4-phosphate cytidylyltransferase (MEPCT_h), EC 2.7.7.60
   Cytidine triphosphate + H+, proton + 2-C-Methyl-D-erythritol_4-phosphate ⇌ Diphosphate, Pyrophosphate + 4-Cytidine_5-diphospho-2-C-methyl-D-erythritol  (chloroplast)
   Genes: LOC121991584 or LOC122038957

5. CDP-ME_kinase (CDPMEK_h), EC 2.7.1.148
   Adenosine 5-triphosphate + 4-Cytidine_5-diphospho-2-C-methyl-D-erythritol → Adenosine 5-diphosphate + H+, proton + 2-Phospho-4-cytidine_5-diphospho-2-C-methyl-D-erythritol  (chloroplast)
   Genes: LOC121988991 or LOC121988994 or LOC121997931

6. 2-Phospho-4-(cytidine 5'-diphospho)-2-C-methyl-D-erythritol CMP-lyase (cyclizing) (R05637), EC 4.6.1.12
   2-Phospho-4-cytidine_5-diphospho-2-C-methyl-D-erythritol → Cytidine 5-monophosphate + 2-C-Methyl-D-erythritol 2 4-cyclodiphosphate  (chloroplast)
   Genes: LOC121981314 or LOC121985184 or LOC122001894 or LOC122006168 or lcl_NC_055995.1_prot_XP_042394414.1_2544